Purine synthesis in Helicobacter pylori GAM250AFi
Subsystem of AGORA2 Helicobacter pylori GAM250AFi, a genome-scale metabolic model of Helicobacter pylori GAM250AFi, version 2.01. It holds 4 reactions and 4 genes.
Reactions are grouped by the subsystem they have in other AGORA2 strains.

1. adenylsuccinate lyase (ADSL1r), EC 4.3.2.2
   N6-(1,2-Dicarboxyethyl)-AMP ⇌ AMP + Fumarate  (cytoplasm)
   Genes: WP_000893845.1 or HMPREF1411_RS06125 or WP_000893845.1 or HMPREF1411_RS06125

2. adenylosuccinate lyase (ADSL2r), EC 4.3.2.2
   (S)-2-[5-Amino-1-(5-phospho-D-ribosyl)imidazole-4-carboxamido]succinate ⇌ 5-Amino-1-(5-Phospho-D-ribosyl)imidazole-4-carboxamide + Fumarate  (cytoplasm)
   Genes: WP_000893845.1 or HMPREF1411_RS06125 or HMPREF1411_RS06125 or WP_000893845.1

3. phosphoribosylglycinamide synthetase (PRAGS), EC 6.3.4.13
   ATP + Glycine + 5-Phospho-beta-D-ribosylamine → ADP + N1-(5-Phospho-D-ribosyl)glycinamide + H+ + phosphate  (cytoplasm)
   Genes: 1159039.3.1337.peg

4. phosphoribosylaminoimidazole synthase (PRAIS), EC 6.3.3.1
   ATP + 2-(Formamido)-N1-(5-phospho-D-ribosyl)acetamidine → ADP + 5-amino-1-(5-phospho-D-ribosyl)imidazole + 2 H+ + phosphate  (cytoplasm)
   Genes: 1159039.3.255_11.peg

Genes: WP_000893845.1, HMPREF1411_RS06125, 1159039.3.1337.peg, 1159039.3.255_11.peg